One subsystem of BPE_RA3 (Devlin-Moyer/macaw), a genome-scale metabolic model of an organism or community that the file does not name: 7 reactions and 3 genes.

- NADH + Oxygen + H+ + 2-Fluorobenzoate <-> NAD+ + 2-Fluorocyclohexadiene-cis,cis-1,2-diol-1-carboxylate in the system. 2-fluorobenzoate,NADH:oxygen oxidoreductase (1,2-hydroxylating) (EC 1.14.12.10), encoded by BP2091.
- NADH + Oxygen + H+ + 2-Fluorobenzoate <-> NAD+ + 6-Fluorocyclohexadiene-cis,cis-1,2-diol-1-carboxylate in the system. 2-fluorobenzoate,NADH:oxygen oxidoreductase (1,2-hydroxylating) (EC 1.14.12.10), encoded by BP2091.
- NADH + Oxygen + H+ + 3-Fluorobenzoate <-> NAD+ + 3-Fluorocyclohexadiene-cis,cis-1,2-diol-1-carboxylate in the system. 3-fluorobenzoate,NADH:oxygen oxidoreductase (1,2-hydroxylating) (EC 1.14.12.10), encoded by BP2091.
- NADH + Oxygen + H+ + 3-Fluorobenzoate <-> NAD+ + 5-Fluorocyclohexadiene-cis,cis-1,2-diol-1-carboxylate in the system. 3-fluorobenzoate,NADH:oxygen oxidoreductase (1,2-hydroxylating) (EC 1.14.12.10), encoded by BP2091.
- NADH + Oxygen + H+ + 4-Fluorobenzoate <-> NAD+ + 4-Fluorocyclohexadiene-cis,cis-1,2-diol-1-carboxylate in the system. 4-fluorobenzoate,NADH:oxygen oxidoreductase (1,2-hydroxylating) (EC 1.14.12.10), encoded by BP2091.
- H2O + 5-Fluoromuconolactone <-> 2-Maleylacetate + Hydrofluoric acid in the system. 5-fluoromuconolactone lactonohydrolase (EC 3.1.1.45), encoded by BP2713 or BP1256.
- H2O + 4-Fluoromuconolactone <-> 2-Maleylacetate + Hydrofluoric acid in the system. 4-fluoromuconolactone lactonohydrolase (EC 3.1.1.45), encoded by BP2713 or BP1256.

Subsystem: Fluorobenzoate degradation